One subsystem of Listeria_monocytogenes_SLCC_2378 (opencobra/cobratoolbox), a genome-scale metabolic model of Listeria monocytogenes: 19 reactions and 20 genes.

- proton + L-2-amino-3-oxobutanoic acid -> carbon dioxide + ammonioacetone in the cytosol. L-2-amino-3-oxobutanoate decarboxylation (spontaneous) (EC 1.1.1.381), no gene assigned.
- ATP + L-aspartate(1-) -> ADP + 4-Phospho-L-aspartate in the cytosol. aspartate kinase, irreversible, encoded by 879088.6.peg.1248 or 879088.6.peg.1457 or 879088.6.peg.2381.
- Nicotinamide adenine dinucleotide phosphate + hydrogenphosphate + L-Aspartate 4-semialdehyde <-> proton + Nicotinamide adenine dinucleotide phosphate - reduced + 4-Phospho-L-aspartate in the cytosol. aspartate-semialdehyde dehydrogenase (EC 1.2.1.11), encoded by 879088.6.peg.1458.
- proton + Nicotinamide adenine dinucleotide - reduced + 3-hydroxypyruvate <-> Nicotinamide adenine dinucleotide + D-glycerate in the cytosol. glycerate dehydrogenase, encoded by 879088.6.peg.97.
- proton + Nicotinamide adenine dinucleotide phosphate - reduced + 3-hydroxypyruvate <-> Nicotinamide adenine dinucleotide phosphate + D-glycerate in the cytosol. Glycerate dehydrogenase (NADP), encoded by 879088.6.peg.97.
- Nicotinamide adenine dinucleotide + L-homoserine <-> proton + Nicotinamide adenine dinucleotide - reduced + L-Aspartate 4-semialdehyde in the cytosol. homoserine dehydrogenase (NADH), encoded by 879088.6.peg.2556.
- Nicotinamide adenine dinucleotide phosphate + L-homoserine <-> proton + Nicotinamide adenine dinucleotide phosphate - reduced + L-Aspartate 4-semialdehyde in the cytosol. homoserine dehydrogenase (NADPH) (EC 1.1.1.3), encoded by 879088.6.peg.2556.
- ATP + L-homoserine -> proton + ADP + O-phosphonato-L-homoserine(2-) in the cytosol. homoserine kinase (EC 2.7.1.39), encoded by 879088.6.peg.205 or 879088.6.peg.2554.
- Water + O-phosphonato-L-homoserine(2-) -> hydrogenphosphate + L-threonine in the cytosol. threonine synthase (EC 4.2.3.1), encoded by 879088.6.peg.2555.
- L-threonine <-> acetaldehyde + Glycine in the cytosol. Threonine Aldolase, encoded by 879088.6.peg.332.
- proton + Glycine + Lipoylprotein -> carbon dioxide + S-Aminomethyldihydrolipoylprotein in the cytosol. glycine-cleavage complex (EC 1.4.4.2), encoded by 879088.6.peg.1369 or 879088.6.peg.1370.
- 5,6,7,8-Tetrahydrofolate + S-Aminomethyldihydrolipoylprotein -> Ammonium + Dihydrolipolprotein + 5,10-Methylenetetrahydrofolate in the cytosol. glycine cleavage complex (EC 2.1.2.10), encoded by 879088.6.peg.2432 and 879088.6.peg.1368.
- Nicotinamide adenine dinucleotide + Dihydrolipolprotein -> proton + Nicotinamide adenine dinucleotide - reduced + Lipoylprotein in the cytosol. glycine-cleavage complex (EC 1.8.1.4), encoded by (879088.6.peg.2432 and 879088.6.peg.1369 and 879088.6.peg.1370) or (879088.6.peg.2432).
- 5,6,7,8-Tetrahydrofolate + L-serine <-> Water + Glycine + 5,10-Methylenetetrahydrofolate in the cytosol. glycine hydroxymethyltransferase, reversible (EC 2.1.2.1), encoded by 879088.6.peg.2548.
- L-threonine -> 2-Oxobutanoate + Ammonium in the cytosol. L-threonine deaminase (EC 4.3.1.19), encoded by 879088.6.peg.2010.
- Nicotinamide adenine dinucleotide + 3-Phospho-D-glycerate <-> proton + Nicotinamide adenine dinucleotide - reduced + 3-phosphonatooxypyruvate(3-) in the cytosol. 3-Phospho-D-glycerateNAD+ 2-oxidoreductase, encoded by 879088.6.peg.1708 or 879088.6.peg.2851.
- L-glutamate(1-) + 3-phosphonatooxypyruvate(3-) -> 2-Oxoglutarate + O-Phospho-L-serine in the cytosol. phosphoserine transaminase (EC 2.6.1.52), encoded by 879088.6.peg.2852.
- Water + O-Phospho-L-serine -> hydrogenphosphate + L-serine in the cytosol. phosphoserine phosphatase (L-serine) (EC 3.1.3.3), encoded by 879088.6.peg.917.
- Water + D-O-Phosphoserine -> hydrogenphosphate + D-serine in the cytosol. phosphoserine phosphatase (d_Serine) (EC 3.1.3.3), encoded by 879088.6.peg.917.

Subsystem: Glycine, serine, alanine and threonine metabolism